MAG1 (Sahak212/metabolic_models): succinate to plastoquinol oxidase
Organism: an organism or community that the file does not name
6 reactions and 2 genes.

1. fumarate reductase, EC 1.3.5.1
   Fumarate + Menaquinol 8 → Succinate + Menaquinone 8  (cytosol)
   Genes: gnl_Prokka_MAG1_2_692695_694221 and gnl_Prokka_MAG1_2_694326_695744

2. fumarate reductase complex (i.e. FRD, involved in anaerobic respiration, repressed in aerobic respiration), EC 1.3.5.1
   Succinate + Ubiquinone-8 → Fumarate + Ubiquinol-8  (cytosol)
   Genes: gnl_Prokka_MAG1_2_692695_694221 and gnl_Prokka_MAG1_2_694326_695744

3. fumarate reductase, EC 1.3.5.1
   Fumarate + 2-Demethylmenaquinol 8 → Succinate + 2-Demethylmenaquinone 8  (cytosol)
   Genes: gnl_Prokka_MAG1_2_692695_694221 and gnl_Prokka_MAG1_2_694326_695744

4. Succinic dehydrogenase, EC 1.3.5.1
   Succinate + Ubiquinone-6 → Fumarate + Ubiquinol-6  (cytosol)
   Genes: gnl_Prokka_MAG1_2_692695_694221 and gnl_Prokka_MAG1_2_694326_695744

5. succinate dehydrogenase (menaquinol 7:0 proton), EC 1.3.5.1
   Fumarate [cytosol] + mql7 [extracellular space] ⇌ Succinate [cytosol] + Menaquinone 7 [extracellular space]
   Genes: gnl_Prokka_MAG1_2_692695_694221 and gnl_Prokka_MAG1_2_694326_695744

6. succinate dehydrogenase (methylmenaquinol 7: 0proton), EC 1.3.5.1
   Fumarate [cytosol] + methymenaquinol 7 [extracellular space] → Succinate [cytosol] + methylmenaquinone 7 [extracellular space]
   Genes: gnl_Prokka_MAG1_2_692695_694221 and gnl_Prokka_MAG1_2_694326_695744

Genes: gnl_Prokka_MAG1_2_692695_694221, gnl_Prokka_MAG1_2_694326_695744